# Cardiolipin Biosynthesis CL(a-13:0/i-15:0/a-21:0/a-13:0)[rac] (SMP0396190)

Organism: Homo sapiens
Category: Metabolite Pathway / Metabolic

## Description
Cardiolipin (CL) is an important component of the inner mitochondrial membrane where it constitutes about 20% of the total lipid composition. It is essential for the optimal function of numerous enzymes that are involved in mitochondrial energy metabolism (Wikipedia). Cardiolipin biosynthesis occurs mainly in the mitochondria, but there also exists an alternative synthesis route for CDP-diacylglycerol that takes place in the endoplasmic reticulum. This second route may supplement this pathway. All membrane-localized enzymes are coloured dark green in the image. First, dihydroxyacetone phosphate (or glycerone phosphate) from glycolysis is used by the cytosolic enzyme glycerol-3-phosphate dehydrogenase [NAD(+)] to synthesize sn-glycerol 3-phosphate. Second, the mitochondrial outer membrane enzyme glycerol-3-phosphate acyltransferase esterifies an acyl-group to the sn-1 position of sn-glycerol 3-phosphate to form 1-acyl-sn-glycerol 3-phosphate (lysophosphatidic acid or LPA). Third, the enzyme 1-acyl-sn-glycerol-3-phosphate acyltransferase converts LPA into phosphatidic acid (PA or 1,2-diacyl-sn-glycerol 3-phosphate) by esterifying an acyl-group to the sn-2 position of the glycerol backbone. PA is then transferred to the inner mitochondrial membrane to continue cardiolipin synthesis. Fourth, magnesium-dependent phosphatidate cytidylyltransferase catalyzes the conversion of PA into CDP-diacylglycerol. Fifth, CDP-diacylglycerol--glycerol-3-phosphate 3-phosphatidyltransferase synthesizes phosphatidylglycerophosphate (PGP). Sixth, phosphatidylglycerophosphatase and protein-tyrosine phosphatase dephosphorylates PGP to form phosphatidylglycerol (PG). Last, cardiolipin synthase catalyzes the synthesis of cardiolipin by transferring a phosphatidyl group from a second CDP-diacylglycerol to PG. It requires a divalent metal cation cofactor.

## Reactions among these elements
1. Dihydroxyacetone phosphate + NADH => Glycerol 3-phosphate + NAD; catalyst: Glycerol-3-phosphate dehydrogenase [NAD(+)], cytoplasmic (GPD1)
2. Anteisotridecanoyl-CoA + Glycerol 3-phosphate => Coenzyme A + LysoPA(a-13:0/0:0); catalyst: Glycerol-3-phosphate acyltransferase (GPAM)
3. LysoPA(a-13:0/0:0) + Isopentadecanoyl-CoA => PA(a-13:0/i-15:0) + Coenzyme A; catalyst: 1-Acyl-sn-glycerol-3-phosphate acyltransferase epsilon (AGPAT5)
4. Cytidine triphosphate + PA(a-13:0/i-15:0) => Pyrophosphate + CDP-DG(a-13:0/i-15:0); catalyst: Phosphatidate cytidylyltransferase 2 (CDS2)
5. CDP-DG(a-13:0/i-15:0) + Glycerol 3-phosphate => PGP(a-13:0/i-15:0) + Cytidine monophosphate; catalyst: CDP-diacylglycerol--glycerol-3-phosphate 3-phosphatidyltransferase, mitochondrial (PGS1)

## Proteins
Glycerol-3-phosphate dehydrogenase [NAD(+)], cytoplasmic (GPD1, P21695); 1-Acyl-sn-glycerol-3-phosphate acyltransferase epsilon (AGPAT5, Q9NUQ2); Phosphatidate cytidylyltransferase 2 (CDS2, O95674); CDP-diacylglycerol--glycerol-3-phosphate 3-phosphatidyltransferase, mitochondrial (PGS1, Q32NB8); Phosphatidylglycerophosphatase and protein-tyrosine phosphatase 1 (PTPMT1, Q8WUK0); Cardiolipin synthase (CRLS1, Q9UJA2); Glycerol-3-phosphate acyltransferase

## Genes in the diagram
GPAM

## Metabolites
Anteisotridecanoyl-CoA; CDP-DG(a-13:0/i-15:0); CDP-DG(a-21:0/a-13:0); Coenzyme A; Cytidine monophosphate; Cytidine triphosphate; Dihydroxyacetone phosphate; Glycerol 3-phosphate; Hydrogen Ion; Isopentadecanoyl-CoA; LysoPA(a-13:0/0:0); NAD; NADH; PA(a-13:0/i-15:0); PG(16:0/16:0); PGP(a-13:0/i-15:0); Phosphate; Pyrophosphate; Water

## References
PMID 16678169, PMID 21173190, PMID 22409430, PMID 16460752, PMID 24549054, PMID 7772607, PMID 14702039, PMID 17974005